Purine synthesis in Streptococcus pneumoniae 5185 06
Subsystem of AGORA2 Streptococcus pneumoniae 5185 06, a genome-scale metabolic model of Streptococcus pneumoniae 5185 06, version 2.01. It holds 11 reactions and 10 genes.

1. adenylsuccinate lyase (ADSL1r), EC 4.3.2.2
   N6-(1,2-Dicarboxyethyl)-AMP <=> AMP + Fumarate  (cytosol)
   Genes: SPAR127_RS03655

2. adenylosuccinate lyase (ADSL2r), EC 4.3.2.2
   (S)-2-[5-Amino-1-(5-phospho-D-ribosyl)imidazole-4-carboxamido]succinate <=> 5-Amino-1-(5-Phospho-D-ribosyl)imidazole-4-carboxamide + Fumarate  (cytosol)
   Genes: SPAR127_RS03655

3. Phosphoribosylaminoimidazolecarboxamide Formyltransferase (AICART), EC 2.1.2.3
   10-Formyltetrahydrofolate + 5-Amino-1-(5-Phospho-D-ribosyl)imidazole-4-carboxamide <=> 5-Formamido-1-(5-phospho-D-ribosyl)imidazole-4-carboxamide + 5,6,7,8-Tetrahydrofolate  (cytosol)
   Genes: 760868.3.46_12.peg or 760868.3.47_12.peg

4. IMP Cyclohydrolase (IMPC), EC 2.1.2.3, 3.5.4.10
   H2O + IMP <=> 5-Formamido-1-(5-phospho-D-ribosyl)imidazole-4-carboxamide  (cytosol)
   Genes: 760868.3.46_12.peg or 760868.3.47_12.peg

5. Glutamine Phosphoribosyldiphosphate Amidotransferase (GLUPRT), EC 2.4.2.14
   L-glutamine + H2O + 5-Phospho-alpha-D-ribose 1-diphosphate => L-glutamate + Diphosphate + 5-Phospho-beta-D-ribosylamine  (cytosol)
   Genes: 760868.3.43.peg

6. phosphoribosylglycinamide synthetase (PRAGS), EC 6.3.4.13
   ATP + Glycine + 5-Phospho-beta-D-ribosylamine => ADP + N1-(5-Phospho-D-ribosyl)glycinamide + H+ + phosphate  (cytosol)
   Genes: 760868.3.48.peg

7. phosphoribosylglycinamide formyltransferase, irreversible (GARFTi), EC 2.1.2.2
   10-Formyltetrahydrofolate + N1-(5-Phospho-D-ribosyl)glycinamide => N2-Formyl-N1-(5-phospho-D-ribosyl)glycinamide + H+ + 5,6,7,8-Tetrahydrofolate  (cytosol)
   Genes: 760868.3.45_3.peg

8. Phosphoribosylformylglycinamidine Synthase (PRFGS), EC 6.3.5.3
   ATP + N2-Formyl-N1-(5-phospho-D-ribosyl)glycinamide + L-glutamine + H2O => ADP + 2-(Formamido)-N1-(5-phospho-D-ribosyl)acetamidine + L-glutamate + H+ + phosphate  (cytosol)
   Genes: 760868.3.42_5_6.peg or 760868.3.42_5_6.peg

9. phosphoribosylaminoimidazole synthase (PRAIS), EC 6.3.3.1
   ATP + 2-(Formamido)-N1-(5-phospho-D-ribosyl)acetamidine => ADP + 5-amino-1-(5-phospho-D-ribosyl)imidazole + 2 H+ + phosphate  (cytosol)
   Genes: 760868.3.44_8.peg

10. Phosphoribosylaminoimidazole carboxylase (AIRC4), EC 4.1.1.21
   5-amino-1-(5-phospho-D-ribosyl)imidazole + ATP + Bicarbonate => 5-amino-1-(5-phospho-D-ribosyl)imidazole-4-carboxylate + ADP + H+ + phosphate  (cytosol)
   Genes: 760868.3.51_9.peg

11. phosphoribosylaminoimidazolesuccinocarboxamide synthase (PRASCSi), EC 6.3.2.6
   5-amino-1-(5-phospho-D-ribosyl)imidazole-4-carboxylate + L-aspartate + ATP => (S)-2-[5-Amino-1-(5-phospho-D-ribosyl)imidazole-4-carboxamido]succinate + ADP + H+ + phosphate  (cytosol)
   Genes: 760868.3.41_10.peg